One subsystem of SRR9206150.asm1 (Gibbons-Lab/2021_microbiome_course_data), a genome-scale metabolic model of an organism or community that the file does not name: 17 reactions and 24 genes.
The model file names no subsystems; reactions are grouped by the subsystem or pathway that their identifiers have in BiGG, VMH, KEGG or MetaCyc, so a group may be only a fragment of its pathway.

1. 3-sulfino-alanine transaminase (irreversible), EC 2.6.1.1
   3-Sulfino-L-alanine + 2-Oxoglutarate + H+ <-> 3-Sulfinopyruvate + L-Glutamate  (cytosol)
   Genes: k141_20_33 or k141_33_11

2. Alanyl aminopeptidase (cys-gly), EC 3.4.11.1, 3.4.11.2, 3.4.11.23, 3.4.13.-, 3.4.13.18
   Cys Gly + H2O -> L-Cysteine + Glycine  (cytosol)
   Genes: k141_107_14 or k141_12_41 or k141_69_1 or (k141_32_60 and k141_85_48)

3. Cysteine Desulfhydrase, EC 4.4.1.1, 4.4.1.28, 4.4.1.8
   L-Cysteine + H2O -> Hydrogen sulfide + Ammonium + Pyruvate  (cytosol)
   Genes: k141_20_112 or k141_20_17 or k141_34_199

4. Cysteine synthase, EC 2.5.1.47, 2.5.1.65
   O-Acetyl-L-serine + Hydrogen sulfide -> Acetate + L-Cysteine + H+  (cytosol)
   Genes: k141_22_11 or k141_34_199 or k141_9_7

5. Cysteine desulfurase
   L-Cysteine <-> L-Alanine + Sulfur  (cytosol)
   Genes: k141_109_9

6. Cysteine transaminase, EC 2.6.1.1, 2.6.1.3
   2-Oxoglutarate + L-Cysteine -> L-Glutamate + Mercaptopyruvate  (cytosol)
   Genes: k141_103_32 or k141_20_33 or k141_33_11

7. Cysteine synthase, EC 2.5.1.47, 2.5.1.65
   O-Acetyl-L-serine + Hydrogen sulfide -> Acetate + L-Cysteine + H+  (cytosol)
   Genes: k141_9_7

8. ASPA2
   3-Sulfino-L-alanine + 2-Oxoglutarate + H+ -> 3-Sulfinopyruvate + L-Glutamate  (cytosol)
   Genes: k141_33_11

9. Sulfate adenyltransferase, EC 2.7.7.4
   ATP + GTP + H2O + Sulfate -> Adenosine 5'-phosphosulfate + GDP + Phosphate + Diphosphate  (cytosol)
   Genes: k141_28_16 and k141_28_17

10. Adenylyl-sulfate kinase, EC 2.7.1.25
   Adenosine 5'-phosphosulfate + ATP -> ADP + H+ + 3'-Phosphoadenylyl sulfate  (cytosol)
   Genes: k141_28_15 or k141_28_17 or (k141_28_16 and k141_28_17)

11. Phosphoadenylyl-sulfate reductase (thioredoxin), EC 1.8.4.8
   3'-Phosphoadenylyl sulfate + Reduced thioredoxin -> 2 H+ + Adenosine 3',5'-bisphosphate + Sulfite + Oxidized thioredoxin  (cytosol)
   Genes: k141_1_162 or k141_34_91 or k141_82_45

12. 3',5'-bisphosphate nucleotidase, EC 3.1.3.7, 3.1.3.97
   H2O + Adenosine 3',5'-bisphosphate -> AMP + Phosphate  (cytosol)
   Genes: k141_28_13

13. Sulfite reductase (NADPH2), EC 1.8.1.2
   5 H+ + 3 Nicotinamide adenine dinucleotide phosphate - reduced + Sulfite -> 3 H2O + Hydrogen sulfide + 3 Nicotinamide adenine dinucleotide phosphate  (cytosol)
   Genes: k141_67_9

14. Serine O-acetyltransferase, EC 2.3.1.30
   Acetyl-CoA + L-Serine <-> O-Acetyl-L-serine + Coenzyme A  (cytosol)
   Genes: k141_60_12

15. Cysteine synthase  Thiosulfate, EC 2.5.1.47, 2.5.1.49, 4.2.99.8
   O-Acetyl-L-serine + Reduced thioredoxin + Thiosulfate -> Acetate + L-Cysteine + H+ + Sulfite + Oxidized thioredoxin  (cytosol)
   Genes: k141_34_199 or k141_9_7

16. O-acetyl-L-serine sulfhydrylase, EC 2.5.1.47
   O-Acetyl-L-serine + Thiosulfate -> Acetate + S-Sulfo-L-cysteine  (cytosol)
   Genes: k141_72_29 or k141_9_7

17. S-sulfo-L-cysteine sulfite lyase
   2 Reduced glutathione + S-Sulfo-L-cysteine -> L-Cysteine + Oxidized glutathione + H+ + Sulfite  (cytosol)

Subsystem: Cysteine Metabolism